PEP-dependent transporter in an organism or community that the file does not name
Subsystem of SRR9275422.asm1 (Gibbons-Lab/2021_microbiome_course_data), a genome-scale metabolic model of an organism or community that the file does not name. It holds 3 reactions and 2 genes.
The model file names no subsystems; reactions are grouped by the subsystem or pathway that their identifiers have in BiGG, VMH, KEGG or MetaCyc, so a group may be only a fragment of its pathway.

- L-fuculose [extracellular space] + Phosphoenolpyruvate [cytosol] → L-Fuculose 1-phosphate [cytosol] + Pyruvate [cytosol]. FUCpts, no gene assigned.
- Alpha D-glucose [extracellular space] + Phosphoenolpyruvate [cytosol] → Alpha-D-glucose 6 phosphate [cytosol] + Pyruvate [cytosol]. GLCADpts, encoded by k141_21_113.
- Phosphoenolpyruvate [cytosol] + D-Sorbitol [extracellular space] → Pyruvate [cytosol] + D-Sorbitol 6-phosphate [cytosol]. D-sorbitol transport via PEP:Pyr PTS, encoded by k141_10_182.

Genes: k141_21_113, k141_10_182